One subsystem of AGORA2 Escherichia coli MP021566 1, a genome-scale metabolic model of Escherichia coli MP021566 1, version 2.01: 24 reactions and 35 genes.

- Citrate ⇌ cis-Aconitate + H2O in the cytosol. aconitase (half-reaction A, Citrate hydro-lyase) (EC 4.2.1.3), encoded by ECMP0215661_RS20175 or (ECMP0215661_RS14340 and ECMP0215661_RS14340). MetaNetX MNXR443.
- cis-Aconitate + H2O ⇌ Isocitrate in the cytosol. aconitase (half-reaction B, Isocitrate hydro-lyase) (EC 4.2.1.3), encoded by ECMP0215661_RS20175 or (ECMP0215661_RS14340 and ECMP0215661_RS14340). MetaNetX MNXR30609.
- Isocitrate + NAD+ → 2-Oxoglutarate + CO2 + NADH in the cytosol. isocitrate dehydrogenase NAD irreversible, no gene assigned.
- 2-Oxoglutarate + H+ + Thiamine diphosphate → 3-Carboxy-1-hydroxypropyl-ThPP + CO2 in the cytosol. 2-oxoglutarate dehydrogenase (EC 1.2.4.2), encoded by 1116138.3.1234_11.peg or 1116138.3.1235_12.peg or 1116138.3.549_13.peg. MetaNetX MNXR70375.
- 3-Carboxy-1-hydroxypropyl-ThPP + lipoamide ⇌ S-Succinyldihydrolipoamide + Thiamine diphosphate in the cytosol. 3-Carboxy-1-hydroxypropyl-ThPP:lipoamide (EC 1.2.4.2), encoded by 1116138.3.1234_11.peg or 1116138.3.1235_12.peg or 1116138.3.549_13.peg. MetaNetX MNXR79613.
- Isocitrate + NADP+ → 2-Oxoglutarate + CO2 + NADPH in the cytosol. Isocitrate Dehydrogenase (NADP) (EC 1.1.1.42), encoded by 1116138.3.1728_7.peg.
- Isocitrate → glyoxylate + Succinate in the cytosol. Isocitrate lyase (EC 4.1.3.1), encoded by 1116138.3.6_41.peg. MetaNetX MNXR31733.
- FAD + Succinate → FADH2 + Fumarate in the cytosol. succinate dehydrogenase, no gene assigned.
- Fumarate + Menaquinol 8 → Menaquinone 8 + Succinate in the cytosol. fumarate reductase (EC 1.3.99.1), encoded by 1116138.3.209_26.peg or 1116138.3.210_24.peg. MetaNetX MNXR26704.
- Menaquinone 8 + Succinate → Fumarate + Menaquinol 8 in the cytosol. succinate dehydrogenase (irreversible) (menaquinone8), encoded by 1116138.3.1230_29.peg or 1116138.3.1231_33.peg.
- 2-Demethylmenaquinol 8 + Fumarate → 2-Demethylmenaquinone 8 + Succinate in the cytosol. fumarate reductase (EC 1.3.99.1), encoded by 1116138.3.209_26.peg or 1116138.3.210_24.peg. MetaNetX MNXR69006.
- Ubiquinone-8 + Succinate → Fumarate + Ubiquinol-8 in the cytosol. succinate dehydrogenase (irreversible) (EC 1.3.5.2), encoded by 1116138.3.1230_29.peg or 1116138.3.1231_33.peg. MetaNetX MNXR69008.
- Fumarate + Ubiquinol-8 → Ubiquinone-8 + Succinate in the cytosol. fumarate reductase (EC 1.3.99.1), no gene assigned.
- ATP + CoA + Succinate ⇌ ADP + phosphate + Succinyl-CoA in the cytosol. succinyl-CoA synthetase (ADP-forming) (EC 6.2.1.5), encoded by 1116138.3.1236_21.peg or 1116138.3.1237_20.peg. MetaNetX MNXR4958.
- dihydrolipoamide + Succinyl-CoA → S-Succinyldihydrolipoamide + CoA in the cytosol. succinyl-CoA:enzyme N6-(dihydrolipoyl)lysine S-succinyltransferase, irreversible, encoded by 1116138.3.1234_11.peg or 1116138.3.1235_12.peg or 1116138.3.549_13.peg.
- Fumarate + H2O ⇌ L-malate in the cytosol. Fumarase (EC 4.2.1.2), encoded by 1116138.3.130_35.peg or 1116138.3.195_36.peg or 1116138.3.2321_36.peg or 1116138.3.2322_34.peg. Rhea 12463; KEGG R01082; MetaNetX MNXR99705.
- FAD + L-malate → FADH2 + Oxaloacetate in the cytosol. (S)-Malate:FAD oxidoreductase, irreversible, encoded by ECMP0215661_RS09355 or WP_000758077.1.
- L-malate + NAD+ ⇌ H+ + NADH + Oxaloacetate in the cytosol. Malate Dehydrogenase (EC 1.1.1.299, 1.1.1.37), encoded by 1116138.3.4163_38.peg. Rhea 21435; KEGG R00342; MetaNetX MNXR101439.
- ITP(3-) + Oxaloacetate → CO2 + IDP(3-) + Phosphoenolpyruvate in the cytosol. ITP oxaloacetate carboxy lyase adding ITP phosphoenolpyruvate forming, irreversible, encoded by ECMP0215661_RS02470.
- Citrate + CoA + H+ ⇌ Acetyl-CoA + H2O + Oxaloacetate in the cytosol. Oxaloacetate synthase, reversible (EC 2.3.3.1, 2.3.3.3, 4.1.3.7), encoded by 1116138.3.1228.peg. MetaNetX MNXR1298.
- ATP + Oxaloacetate → ADP + CO2 + Phosphoenolpyruvate in the cytosol. phosphoenolpyruvate carboxykinase (EC 4.1.1.49), encoded by ECMP0215661_RS03680.
- L-malate + NAD+ → CO2 + NADH + Pyruvate in the cytosol. malic enzyme (NAD) (EC 1.1.1.38), encoded by ECMP0215661_RS13640 or WP_000433476.1. MetaNetX MNXR3470.
- Citrate → Acetate + Oxaloacetate in the cytosol. Citrate Lyase (EC 4.1.3.6), encoded by ECMP0215661_RS17775 or ECMP0215661_RS17780 or ECMP0215661_RS17770. Rhea 10763; KEGG R00362; MetaNetX MNXR96731.
- FADH2 + Ubiquinone-8 ⇌ FAD + Ubiquinol-8 in the cytosol. succinate dehyrdogenase (EC 1.3.99.1), encoded by ((ECMP0215661_RS21705 or WP_000775540.1 or ECMP0215661_RS17165) and (ECMP0215661_RS21710 or ECMP0215661_RS17160)) or ECMP0215661_RS0123285 or ECMP0215661_RS17170. MetaNetX MNXR84240.

Subsystem: Citric acid cycle